MetaCyc:inosine-5'-phosphate biosynthesis II in an organism or community that the file does not name
Subsystem of Model Exported from COBRA Toolbox (emilpaulitz/PCM), a genome-scale metabolic model of an organism or community that the file does not name. It holds 5 reactions and 7 genes.

1. IMP 1,2-hydrolase (decyclizing), EC 3.5.4.10
   H2O, water + Inosine 5-Monophosphate <-> 5-Formamidoimidazole-4-carboxamide ribotide  (chloroplast)
   Genes: LOC109845059 or lcl_NC_033799.1_prot_XP_020269836.1_206 or lcl_NC_033801.1_prot_XP_020241805.1_4324 or lcl_NC_033801.1_prot_XP_020241806.1_4325

2. 1-(5-phospho-D-ribosyl)-5-amino-4-imidazolecarboxylate carboxy-lyase, EC 4.1.1.21
   H+, proton + 5-amino-1-(5-phosphonato-D-ribosyl)imidazolium-4-carboxylate <-> CO2, carbon dioxide + 5-Aminoimidazole ribonucleotide  (chloroplast)
   Genes: LOC109824587

3. PIMCAR carboxy-lyase, EC 4.1.1.21
   CO2, carbon dioxide + 5-Aminoimidazole ribonucleotide -> H+, proton + 5-amino-1-(5-phosphonato-D-ribosyl)imidazolium-4-carboxylate  (chloroplast)
   Genes: LOC109824587
   KEGG R04209

4. SAICAR synthetase, EC 6.3.2.6
   Adenosine 5-triphosphate + Aspartate + 5-amino-1-(5-phosphonato-D-ribosyl)imidazolium-4-carboxylate -> Adenosine 5-diphosphate + Orthophosphate + 2 H+, proton + (2S)-2-[5-amino-1-(5-O-phosphonato-beta-D-ribosyl)imidazole-4-carboxamido]succinate  (chloroplast)
   Genes: LOC109824755
   KEGG R04591

5. 1-(5'-phosphoribosyl)-5-amino-4-(N-succinocarboxamide)-imidazole AMP-lyase, EC 4.3.2.2
   (2S)-2-[5-amino-1-(5-O-phosphonato-beta-D-ribosyl)imidazole-4-carboxamido]succinate -> Fumarate + 5-amino-1-(5-phospho-D-ribosyl)imidazole-4-carboxamide  (chloroplast)
   Genes: LOC109826187

Genes: LOC109845059, lcl_NC_033799.1_prot_XP_020269836.1_206, lcl_NC_033801.1_prot_XP_020241805.1_4324, lcl_NC_033801.1_prot_XP_020241806.1_4325, LOC109824587, LOC109826187, LOC109824755